One subsystem of 34062.31 (emmamglass/PATHGENN), a genome-scale metabolic model of Faucicola osloensis: 3 reactions and 1 gene.
The model file names no subsystems; reactions are grouped by the subsystem or pathway that their identifiers have in BiGG, VMH, KEGG or MetaCyc, so a group may be only a fragment of its pathway.
Gene identifiers with a prefix, such as mos:AXE82_04475, appear to be sequence matches in KEGG and can belong to other species.

reaction | equation | compartment | EC | gene rule | PMID
rxn07689 | (+)-7-Isojasmonic acid CoA + Acetyl-CoA ⇌ 3-Oxo-OPC4-CoA + CoA | cytosol | 2.3.1.16 | mos:AXE82_04475 | -
rxn07681 | OPC6-CoA + Acetyl-CoA ⇌ 3-Oxo-OPC8-CoA + CoA | cytosol | 2.3.1.16 | mos:AXE82_04475 | -
rxn07685 | OPC4-CoA + Acetyl-CoA ⇌ 3-Oxo-OPC6-CoA + CoA | cytosol | 2.3.1.16 | mos:AXE82_04475 | -

Subsystem: alpha-Linolenic acid metabolism